A KEGG organism pathway
Organism: Brevundimonas vitis (Prokaryotes > Bacteria > Alphaproteobacteria > Brevundimonas) (part 6 of 7)
The steps and any description are KEGG's general ones. This genome's genes are matched to them by orthology.

[Further reactions]
  Mandelonitrile <=> Prunasin. Prunasin + H2O <=> Mandelonitrile + D-Glucose (R02558, EC 3.2.1.21). Catalysed by beta-glucosidase: JIP62_01335, JIP62_03855, JIP62_13900; beta-glucosidase: JIP62_13855.
  Prunasin <=> Amygdalin. Prunasin + D-Glucose <=> Amygdalin + H2O (R02985, EC 3.2.1.21). Catalysed by beta-glucosidase: JIP62_01335, JIP62_03855, JIP62_13900; beta-glucosidase: JIP62_13855.
  Quercetin <=> Isoquercitrin. Isoquercitrin + H2O <=> Quercetin + beta-D-Glucose (R13065, EC 3.2.1.21). Catalysed by beta-glucosidase: JIP62_01335, JIP62_03855, JIP62_13900; beta-glucosidase: JIP62_13855.
  4-Coumaryl alcohol <=> p-Hydroxyphenyl lignin (R04007, EC 1.11.1.21). Catalysed by catalase-peroxidase: katG.
  Coniferyl alcohol <=> Guaiacyl lignin (R02596, EC 1.11.1.21). Catalysed by catalase-peroxidase: katG.
  Sinapyl alcohol <=> Syringyl lignin (R03919, EC 1.11.1.21). Catalysed by catalase-peroxidase: katG.
  Itaconate <=> Itaconyl-CoA. ATP + Itaconate + CoA <=> ADP + Orthophosphate + Itaconyl-CoA (R02404, EC 6.2.1.5). Catalysed by succinyl-CoA synthetase alpha subunit: sucD; succinyl-CoA synthetase beta subunit: sucC.
  GTP <=> GMP. GTP + H2O <=> GMP + Diphosphate (R00426, EC 3.6.1.9). Catalysed by nucleoside triphosphate diphosphatase: mazG.
  GTP <=> Guanosine 3'-diphosphate 5'-triphosphate. ATP + GTP <=> AMP + Guanosine 3'-diphosphate 5'-triphosphate (R00429, EC 2.7.6.5). Catalysed by GTP diphosphokinase / guanosine-3',5'-bis(diphosphate) 3'-diphosphatase: JIP62_02060.
  Guanosine 3'-diphosphate 5'-triphosphate <=> Guanosine 3',5'-bis(diphosphate). Guanosine 3'-diphosphate 5'-triphosphate + H2O <=> Guanosine 3',5'-bis(diphosphate) + Orthophosphate (R03409, EC 3.6.1.11, 3.6.1.40). Catalysed by exopolyphosphatase / guanosine-5'-triphosphate,3'-diphosphate pyrophosphatase: JIP62_04150, JIP62_04785.
  Guanosine 3',5'-bis(diphosphate) <=> GDP. Guanosine 3',5'-bis(diphosphate) + H2O <=> GDP + Diphosphate (R00336, EC 3.1.7.2). Catalysed by GTP diphosphokinase / guanosine-3',5'-bis(diphosphate) 3'-diphosphatase: JIP62_02060.
  GDP <=> GTP. GTP + Pyruvate <=> GDP + Phosphoenolpyruvate (R00430, EC 2.7.1.40). Catalysed by pyruvate kinase: pyk.
  Guanine <=> GMP. GMP + Diphosphate <=> Guanine + 5-Phospho-alpha-D-ribose 1-diphosphate (R01229, EC 2.4.2.8). Catalysed by hypoxanthine phosphoribosyltransferase: JIP62_11645.
  Xanthine <=> Xanthosine 5'-phosphate. Xanthosine 5'-phosphate + Diphosphate <=> Xanthine + 5-Phospho-alpha-D-ribose 1-diphosphate (R02142, EC 2.4.2.8). Catalysed by hypoxanthine phosphoribosyltransferase: JIP62_11645.
  Xanthosine 5'-phosphate <=> Xanthosine. Xanthosine 5'-phosphate + H2O <=> Xanthosine + Orthophosphate (R02719, EC 3.1.3.5). Catalysed by 5'/3'-nucleotidase: surE.
  dGTP <=> dGMP. dGTP + H2O <=> dGMP + Diphosphate (R01855, EC 3.6.1.-). Catalysed by XTP/dITP diphosphohydrolase: rdgB (JIP62_08975).
  dGTP <=> Deoxyguanosine. dGTP + H2O <=> Deoxyguanosine + Triphosphate (R01856, EC 3.1.5.1). Catalysed by dGTPase: JIP62_04990.
  Deoxyguanosine <=> dGMP. dGMP + H2O <=> Deoxyguanosine + Orthophosphate (R01968, EC 3.1.3.5, 3.1.3.89). Catalysed by 5'/3'-nucleotidase: surE; 5'-nucleotidase: JIP62_00370.
  Dihydrofolate <=> Folate. Dihydrofolate + NAD+ <=> Folate + NADH + H+ (R02235, EC 1.5.1.3). Catalysed by dihydrofolate reductase: JIP62_03895.
  Folate <=> Tetrahydrofolate. Tetrahydrofolate + 2 NAD+ <=> Folate + 2 NADH + 2 H+ (R00937, EC 1.5.1.3). Catalysed by dihydrofolate reductase: JIP62_03895.
  Folinic acid <=> 5,10-Methenyltetrahydrofolate. ATP + Folinic acid + H+ <=> ADP + Orthophosphate + 5,10-Methenyltetrahydrofolate (R02301, EC 6.3.3.2). Catalysed by 5-formyltetrahydrofolate cyclo-ligase: JIP62_05405.
  Tetrahydrofolate <=> 10-Formyltetrahydrofolate. L-Methionyl-tRNA + 10-Formyltetrahydrofolate <=> Tetrahydrofolate + N-Formylmethionyl-tRNA (R03940, EC 2.1.2.9). Catalysed by methionyl-tRNA formyltransferase: JIP62_07850.
  Tetrahydrofolate <=> 5,10-Methenyltetrahydrofolate. 5'-Phosphoribosylglycinamide + 5,10-Methenyltetrahydrofolate + H2O <=> 5'-Phosphoribosyl-N-formylglycinamide + Tetrahydrofolate (R04326, EC 2.1.2.2). Catalysed by phosphoribosylglycinamide formyltransferase 1: JIP62_04170.
  Folate <=> Tetrahydrofolate. Tetrahydrofolate + 2 NADP+ <=> Folate + 2 NADPH + 2 H+ (R00940, EC 1.5.1.3). Catalysed by dihydrofolate reductase: JIP62_03895.
  Dihydrofolate <=> Folate. Dihydrofolate + NADP+ <=> Folate + NADPH + H+ (R02236, EC 1.5.1.3). Catalysed by dihydrofolate reductase: JIP62_03895.
  Thiosulfate <=> Sulfite. Thiosulfate + Cyanide ion <=> Sulfite + Thiocyanate (R01931, EC 2.8.1.1). Catalysed by thiosulfate/3-mercaptopyruvate sulfurtransferase: sseA.
  AMP <=> Adenine. AMP + H2O <=> Adenine + D-Ribose 5-phosphate (R00182, EC 3.2.2.4). Catalysed by AMP nucleosidase: JIP62_07955.
  Adenosine <=> Adenine. Adenosine + Orthophosphate <=> Adenine + alpha-D-Ribose 1-phosphate (R01561, EC 2.4.2.1). Catalysed by purine-nucleoside/S-methyl-5'-thioadenosine phosphorylase / adenosine deaminase: pgeF.
  ATP <=> AMP. ATP + H2O <=> AMP + Diphosphate (R00087, EC 3.6.1.9). Catalysed by nucleoside triphosphate diphosphatase: mazG.
  dATP <=> dADP. dATP + Pyruvate <=> dADP + Phosphoenolpyruvate (R01138, EC 2.7.1.40). Catalysed by pyruvate kinase: pyk.
  dADP <=> dAMP. ATP + dAMP <=> ADP + dADP (R01547, EC 2.7.4.3). Catalysed by adenylate kinase: JIP62_14370.
  dAMP <=> Deoxyadenosine. dAMP + H2O <=> Deoxyadenosine + Orthophosphate (R02088, EC 3.1.3.5, 3.1.3.89). Catalysed by 5'/3'-nucleotidase: surE; 5'-nucleotidase: JIP62_00370.
  Dimethyl sulfone <=> Methanesulfonic acid. Dimethyl sulfone + 2 Reduced FMN + 2 Oxygen <=> Methanesulfonic acid + Formaldehyde + 2 FMN + 2 H2O (R10203, EC 1.14.14.35). Catalysed by dimethylsulfone monooxygenase: JIP62_07595.
  L-Methionine <=> L-Methionine S-oxide. L-Methionine + Thioredoxin disulfide + H2O <=> L-Methionine S-oxide + Thioredoxin (R02025, EC 1.8.4.14). Catalysed by L-methionine (R)-S-oxide reductase: JIP62_13220.
  Cob(I)yrinate a,c diamide <=> Adenosyl cobyrinate a,c diamide. Cob(I)yrinate a,c diamide + ATP <=> Adenosyl cobyrinate a,c diamide + Triphosphate (R05220, EC 2.5.1.17). Catalysed by cob(I)alamin adenosyltransferase: JIP62_08480.
  Hypoxanthine <=> Adenine. Adenine + H2O <=> Hypoxanthine + Ammonia (R01244, EC 3.5.4.2). Catalysed by adenine deaminase: JIP62_13755.
  IMP <=> Hypoxanthine. IMP + Diphosphate <=> Hypoxanthine + 5-Phospho-alpha-D-ribose 1-diphosphate (R01132, EC 2.4.2.8). Catalysed by hypoxanthine phosphoribosyltransferase: JIP62_11645.
  Dimethylallyl diphosphate <=> tRNA containing 6-isopentenyladenosine. Dimethylallyl diphosphate + tRNA adenine <=> Diphosphate + tRNA containing 6-isopentenyladenosine (R01122, EC 2.5.1.75). Catalysed by tRNA dimethylallyltransferase: miaA (JIP62_04260).
  3-Methyl-2-oxobutanoic acid <=> L-Valine. L-Valine + H2O + NAD+ <=> 3-Methyl-2-oxobutanoic acid + Ammonia + NADH + H+ (R01434, EC 1.4.1.9). Catalysed by leucine dehydrogenase: JIP62_13390.
  3-Methyl-2-oxobutanoic acid <=> [Dihydrolipoyllysine-residue (2-methylpropanoyl)transferase] S-(2-methylpropanoyl)dihydrolipoyllysine. 3-Methyl-2-oxobutanoic acid + Enzyme N6-(lipoyl)lysine <=> [Dihydrolipoyllysine-residue (2-methylpropanoyl)transferase] S-(2-methylpropanoyl)dihydrolipoyllysine + CO2 (R01701, EC 1.2.4.4). Catalysed by 2-oxoisovalerate dehydrogenase E1 component subunit alpha: JIP62_06810; 2-oxoisovalerate dehydrogenase E1 component subunit beta: JIP62_06805.
  2-Oxobutanoate <=> 2-(alpha-Hydroxypropyl)thiamine diphosphate. 2-Oxobutanoate + Thiamin diphosphate <=> 2-(alpha-Hydroxypropyl)thiamine diphosphate + CO2 (R10996, EC 1.2.4.4). Catalysed by 2-oxoisovalerate dehydrogenase E1 component subunit alpha: JIP62_06810; 2-oxoisovalerate dehydrogenase E1 component subunit beta: JIP62_06805.
  2-(alpha-Hydroxypropyl)thiamine diphosphate <=> Enzyme N6-(S-propyldihydrolipoyl)lysine. 2-(alpha-Hydroxypropyl)thiamine diphosphate + Enzyme N6-(lipoyl)lysine <=> Enzyme N6-(S-propyldihydrolipoyl)lysine + Thiamin diphosphate (R10997, EC 1.2.4.4). Catalysed by 2-oxoisovalerate dehydrogenase E1 component subunit alpha: JIP62_06810; 2-oxoisovalerate dehydrogenase E1 component subunit beta: JIP62_06805.
  (S)-3-Methyl-2-oxopentanoic acid <=> L-Isoleucine. L-Isoleucine + NAD+ + H2O <=> (S)-3-Methyl-2-oxopentanoic acid + Ammonia + NADH + H+ (R02196, EC 1.4.1.9). Catalysed by leucine dehydrogenase: JIP62_13390.
  (S)-3-Methyl-2-oxopentanoic acid <=> [Dihydrolipoyllysine-residue (2-methylpropanoyl)transferase] S-(2-methylbutanoyl)dihydrolipoyllysine. (S)-3-Methyl-2-oxopentanoic acid + Enzyme N6-(lipoyl)lysine <=> [Dihydrolipoyllysine-residue (2-methylpropanoyl)transferase] S-(2-methylbutanoyl)dihydrolipoyllysine + CO2 (R04225, EC 1.2.4.4). Catalysed by 2-oxoisovalerate dehydrogenase E1 component subunit alpha: JIP62_06810; 2-oxoisovalerate dehydrogenase E1 component subunit beta: JIP62_06805.
  (S)-2-Methylbutanoyl-CoA <=> [Dihydrolipoyllysine-residue (2-methylpropanoyl)transferase] S-(2-methylbutanoyl)dihydrolipoyllysine. (S)-2-Methylbutanoyl-CoA + Enzyme N6-(dihydrolipoyl)lysine <=> CoA + [Dihydrolipoyllysine-residue (2-methylpropanoyl)transferase] S-(2-methylbutanoyl)dihydrolipoyllysine (R03174, EC 2.3.1.168). Catalysed by 2-oxoisovalerate dehydrogenase E2 component (dihydrolipoyl transacylase): JIP62_06800.
  D-Fructose <=> D-Fructose 6-phosphate. ATP + D-Fructose <=> ADP + D-Fructose 6-phosphate (R00760, EC 2.7.1.4). Catalysed by fructokinase: JIP62_00525.
  D-Fructose 1-phosphate <=> Glycerone phosphate. D-Fructose 1-phosphate <=> Glycerone phosphate + D-Glyceraldehyde (R02568, EC 4.1.2.13). Catalysed by fructose-bisphosphate aldolase, class II: JIP62_05450.
  D-Mannose <=> D-Mannose 6-phosphate. Protein N(pi)-phospho-L-histidine + D-Mannose <=> Protein histidine + D-Mannose 6-phosphate (R02630, EC 2.7.1.191). Catalysed by mannose PTS system EIIA component: JIP62_08685.
  alpha-D-Glucose <=> beta-D-Glucose (R01602, EC 5.1.3.3). Catalysed by aldose 1-epimerase: JIP62_01275.
  beta-D-Glucose <=> beta-D-Glucose 6-phosphate. ATP + beta-D-Glucose <=> ADP + beta-D-Glucose 6-phosphate (R01600, EC 2.7.1.2). Catalysed by glucokinase: glk.
  alpha-D-Glucose <=> Dextrin. Dextrin + H2O <=> D-Glucose + Dextrin (R01791, EC 3.2.1.3). Catalysed by glucoamylase: JIP62_12905.
  CTP <=> CMP. CTP + H2O <=> CMP + Diphosphate (R00515, EC 3.6.1.9, 3.6.1.-). Catalysed by nucleoside triphosphate diphosphatase: mazG; nucleoside triphosphate pyrophosphatase: maf (JIP62_02700), maf (JIP62_09490).
  CMP <=> Cytidine. CMP + H2O <=> Cytidine + Orthophosphate (R00511, EC 3.1.3.5). Catalysed by 5'/3'-nucleotidase: surE.
  CMP <=> Cytidine. ATP + Cytidine <=> ADP + CMP (R00513, EC 2.7.1.48). Catalysed by uridine kinase: udk (JIP62_00675).
  CMP <=> Cytidine. UTP + Cytidine <=> UDP + CMP (R00516). Catalysed by uridine kinase: udk.
  CMP <=> Cytidine. GTP + Cytidine <=> GDP + CMP (R00517, EC 2.7.1.48). Catalysed by uridine kinase: udk.
  CMP <=> Cytidine. dATP + Cytidine <=> dADP + CMP (R01548). Catalysed by uridine kinase: udk.
  CMP <=> Cytidine. dGTP + Cytidine <=> dGDP + CMP (R02091). Catalysed by uridine kinase: udk.
  CMP <=> Cytidine. dCTP + Cytidine <=> dCDP + CMP (R02371). Catalysed by uridine kinase: udk.
  CMP <=> Cytidine. dUTP + Cytidine <=> dUDP + CMP (R02372). Catalysed by uridine kinase: udk.
  CDP <=> CMP. ATP + CMP <=> ADP + CDP (R00512, EC 2.7.4.25). Catalysed by CMP/dCMP kinase: JIP62_11510.
  dCTP <=> dUTP. dCTP + H2O <=> dUTP + Ammonia (R02325, EC 3.5.4.13). Catalysed by dCTP deaminase: JIP62_11380.
  dUDP <=> dUMP. ATP + dUMP <=> ADP + dUDP (R02098, EC 2.7.4.9). Catalysed by dTMP kinase: JIP62_01940.
  D-Lysine <=> 6-Amino-2-oxohexanoate. D-Lysine + 2-Oxo acid <=> 6-Amino-2-oxohexanoate + D-Amino acid (R02851, EC 2.6.1.21). Catalysed by D-alanine transaminase: JIP62_02885.
  L-Serine <=> L-Cysteine. L-Serine + Hydrogen sulfide <=> L-Cysteine + H2O (R00891, EC 4.2.1.22). Catalysed by cystathionine beta-synthase: JIP62_02510.
  L-Serine <=> 5,10-Methylenetetrahydromethanopterin. L-Serine + 5,6,7,8-Tetrahydromethanopterin <=> 5,10-Methylenetetrahydromethanopterin + Glycine + H2O (R09099, EC 2.1.2.1). Catalysed by glycine hydroxymethyltransferase: JIP62_01710.
  N-Acetyl-D-glucosamine <=> N-Acetyl-alpha-D-glucosamine 1-phosphate. N-Acetyl-D-glucosamine + ATP <=> N-Acetyl-alpha-D-glucosamine 1-phosphate + ADP (R08968, EC 2.7.1.162, 2.7.1.-). Catalysed by N-acetylmuramate 1-kinase: JIP62_07995.
  Chitobiose <=> N-Acetyl-D-glucosamine. Chitobiose + H2O <=> 2 N-Acetyl-D-glucosamine (R00022, EC 3.2.1.52). Catalysed by beta-N-acetylhexosaminidase: nagZ (JIP62_04980).
  Uroporphyrinogen I <=> Coproporphyrinogen I. Uroporphyrinogen I <=> Coproporphyrinogen I + 4 CO2 (R04972, EC 4.1.1.37). Catalysed by uroporphyrinogen decarboxylase: JIP62_09500.
  Heme <=> Heme O. Heme + H2O + trans,trans-Farnesyl diphosphate <=> Heme O + Diphosphate (R07411, EC 2.5.1.141). Catalysed by heme o synthase: JIP62_09120.
  Heme O <=> Heme A. Heme O + H2O + 2 Acceptor <=> Heme A + 2 Reduced acceptor (R07412, EC 1.17.99.9). Catalysed by heme a synthase: JIP62_01810.
  Hydroxyproline <=> L-1-Pyrroline-3-hydroxy-5-carboxylate. Hydroxyproline + NAD+ <=> L-1-Pyrroline-3-hydroxy-5-carboxylate + NADH + H+ (R03291, EC 1.5.1.2). Catalysed by pyrroline-5-carboxylate reductase: JIP62_05180.
  Hydroxyproline <=> L-1-Pyrroline-3-hydroxy-5-carboxylate. Hydroxyproline + NADP+ <=> L-1-Pyrroline-3-hydroxy-5-carboxylate + NADPH + H+ (R03293, EC 1.5.1.2). Catalysed by pyrroline-5-carboxylate reductase: JIP62_05180.
  alpha-D-Ribose 1-phosphate <=> D-Ribose 5-phosphate (R01057, EC 5.4.2.2). Catalysed by phosphomannomutase / phosphoglucomutase: JIP62_07290.
  UMP <=> UTP. UTP + H2O <=> UMP + Diphosphate (R00662, EC 3.6.1.9, 3.6.1.-). Catalysed by nucleoside triphosphate diphosphatase: mazG; nucleoside triphosphate pyrophosphatase: maf.
  UMP <=> Uridine. UMP + H2O <=> Uridine + Orthophosphate (R00963, EC 3.1.3.5). Catalysed by 5'/3'-nucleotidase: surE.
  UMP <=> Uridine. UTP + Uridine <=> UDP + UMP (R00967). Catalysed by uridine kinase: udk.
  UMP <=> Uridine. GTP + Uridine <=> GDP + UMP (R00968, EC 2.7.1.48). Catalysed by uridine kinase: udk.
  UMP <=> Uridine. ITP + Uridine <=> IDP + UMP (R00970). Catalysed by uridine kinase: udk.
  UMP <=> Uridine. dGTP + Uridine <=> dGDP + UMP (R01880). Catalysed by uridine kinase: udk.
  UMP <=> Uridine. dTTP + Uridine <=> dTDP + UMP (R02097). Catalysed by uridine kinase: udk.
  UMP <=> Uridine. dCTP + Uridine <=> dCDP + UMP (R02327). Catalysed by uridine kinase: udk.
  UMP <=> Uridine. dUTP + Uridine <=> dUDP + UMP (R02332). Catalysed by uridine kinase: udk.
  Riboflavin <=> FMN. FMN + H2O <=> Riboflavin + Orthophosphate (R00548, EC 3.1.3.2). Catalysed by acid phosphatase (class A): JIP62_12125.
  Thiamin diphosphate <=> Thiamin triphosphate. Thiamin diphosphate + ADP <=> Thiamin triphosphate + AMP (R11319, EC 2.7.4.3). Catalysed by adenylate kinase: JIP62_14370.
  Inositol 1-phosphate <=> myo-Inositol. Inositol 1-phosphate + H2O <=> myo-Inositol + Orthophosphate (R01185, EC 3.1.3.25). Catalysed by myo-inositol-1(or 4)-monophosphatase: JIP62_03545, JIP62_04495.
  Triacylated phosphatidyl-myo-inositol dimannoside <=> Triacylated phosphatidyl-myo-inositol trimannoside. GDP-D-mannose + Triacylated phosphatidyl-myo-inositol dimannoside <=> GDP + Triacylated phosphatidyl-myo-inositol trimannoside (R11994, EC 2.4.1.-). Catalysed by alpha-1,6-mannosyltransferase: JIP62_01845.
  Menaquinone <=> Menaquinol. Menaquinone + H+ + NADH <=> Menaquinol + NAD+ (R02964, EC 1.6.5.2). Catalysed by NAD(P)H dehydrogenase (quinone): wrbA (JIP62_02845).
  2-Polyprenyl-6-methoxyphenol <=> 2-Polyprenyl-6-methoxy-1,4-benzoquinone. 2-Polyprenyl-6-methoxyphenol + Oxygen <=> 2-Polyprenyl-6-methoxy-1,4-benzoquinone + H2O (R08773, EC 1.14.13.-). Catalysed by 2-octaprenyl-6-methoxyphenol hydroxylase: JIP62_09730.
  2-Polyprenyl-6-methoxy-1,4-benzoquinone <=> 2-Polyprenyl-3-methyl-6-methoxy-1,4-benzoquinone. 2-Polyprenyl-6-methoxy-1,4-benzoquinone + S-Adenosyl-L-methionine <=> 2-Polyprenyl-3-methyl-6-methoxy-1,4-benzoquinone + S-Adenosyl-L-homocysteine (R08774). Catalysed by demethylmenaquinone methyltransferase / 2-methoxy-6-polyprenyl-1,4-benzoquinol methylase: JIP62_11400.
  2-Polyprenyl-3-methyl-6-methoxy-1,4-benzoquinone <=> 2-Polyprenyl-3-methyl-5-hydroxy-6-methoxy-1,4-benzoquinone. 2-Polyprenyl-3-methyl-6-methoxy-1,4-benzoquinone + Reduced acceptor + Oxygen <=> 2-Polyprenyl-3-methyl-5-hydroxy-6-methoxy-1,4-benzoquinone + Acceptor + H2O (R08775, EC 1.14.13.-). Catalysed by 3-demethoxyubiquinol 3-hydroxylase: JIP62_07545.
  Links Ubiquinol and Ubiquinone. 2 Ubiquinol + Oxygen + 4 H+ <=> 2 Ubiquinone + 2 H2O + 4 H+ (R11325, EC 7.1.1.7). Catalysed by cytochrome bd ubiquinol oxidase subunit I: JIP62_03510, JIP62_14895; cytochrome bd ubiquinol oxidase subunit II: cydB (JIP62_03505), cydB (JIP62_14900).
  meso-2,6-Diaminoheptanedioate <=> UDP-N-acetylmuramoyl-L-alanyl-gamma-D-glutamyl-meso-2,6-diaminopimelate. ATP + UDP-N-acetylmuramoyl-L-alanyl-D-glutamate + meso-2,6-Diaminoheptanedioate <=> ADP + Orthophosphate + UDP-N-acetylmuramoyl-L-alanyl-gamma-D-glutamyl-meso-2,6-diaminopimelate (R02788, EC 6.3.2.13). Catalysed by UDP-N-acetylmuramoyl-L-alanyl-D-glutamate--2,6-diaminopimelate ligase: JIP62_13490.
  UDP-N-acetylmuramoyl-L-alanyl-gamma-D-glutamyl-meso-2,6-diaminopimelate <=> UDP-N-acetylmuramoyl-L-alanyl-D-glutamyl-6-carboxy-L-lysyl-D-alanyl-D-alanine. ATP + UDP-N-acetylmuramoyl-L-alanyl-gamma-D-glutamyl-meso-2,6-diaminopimelate + D-Alanyl-D-alanine <=> ADP + Orthophosphate + UDP-N-acetylmuramoyl-L-alanyl-D-glutamyl-6-carboxy-L-lysyl-D-alanyl-D-alanine (R04617, EC 6.3.2.10). Catalysed by UDP-N-acetylmuramoyl-tripeptide--D-alanyl-D-alanine ligase: murF (JIP62_13495).
  UDP-N-acetylmuramoyl-L-alanyl-D-glutamyl-6-carboxy-L-lysyl-D-alanyl-D-alanine <=> Undecaprenyl-diphospho-N-acetylmuramoyl-L-alanyl-D-glutamyl-meso-2,6-diaminopimeloyl-D-alanyl-D-alanine. UDP-N-acetylmuramoyl-L-alanyl-D-glutamyl-6-carboxy-L-lysyl-D-alanyl-D-alanine + di-trans,poly-cis-Undecaprenyl phosphate <=> UMP + Undecaprenyl-diphospho-N-acetylmuramoyl-L-alanyl-D-glutamyl-meso-2,6-diaminopimeloyl-D-alanyl-D-alanine (R05630, EC 2.7.8.13). Catalysed by phospho-N-acetylmuramoyl-pentapeptide-transferase: JIP62_13500.
  Undecaprenyl-diphospho-N-acetylmuramoyl-L-alanyl-D-glutamyl-meso-2,6-diaminopimeloyl-D-alanyl-D-alanine <=> Undecaprenyl-diphospho-N-acetylmuramoyl-(N-acetylglucosamine)-L-alanyl-D-glutamyl-meso-2,6-diaminopimeloyl-D-alanyl-D-alanine. Undecaprenyl-diphospho-N-acetylmuramoyl-L-alanyl-D-glutamyl-meso-2,6-diaminopimeloyl-D-alanyl-D-alanine + UDP-N-acetyl-alpha-D-glucosamine <=> Undecaprenyl-diphospho-N-acetylmuramoyl-(N-acetylglucosamine)-L-alanyl-D-glutamyl-meso-2,6-diaminopimeloyl-D-alanyl-D-alanine + UDP (R05032, EC 2.4.1.227). Catalysed by UDP-N-acetylglucosamine--N-acetylmuramyl-(pentapeptide) pyrophosphoryl-undecaprenol N-acetylglucosamine transferase: murG (JIP62_13515).
  UDP-glucose <=> D-Glucose 1-phosphate. UDP-glucose + H2O <=> UMP + D-Glucose 1-phosphate (R00287, EC 3.6.1.9). Catalysed by nucleoside triphosphate diphosphatase: mazG.
  Sucrose <=> D-Glucose + D-Fructose. Sucrose + H2O <=> D-Fructose + D-Glucose (R00801, EC 3.2.1.20). Catalysed by alpha-glucosidase: JIP62_12920, JIP62_12930.
  UDP-glucose <=> alpha,alpha'-Trehalose 6-phosphate. UDP-glucose + alpha-D-Glucose 6-phosphate <=> UDP + alpha,alpha'-Trehalose 6-phosphate (R02737, EC 2.4.1.15). Catalysed by trehalose 6-phosphate synthase: JIP62_12080.
  alpha,alpha'-Trehalose 6-phosphate <=> alpha,alpha-Trehalose. alpha,alpha'-Trehalose 6-phosphate + H2O <=> alpha,alpha-Trehalose + Orthophosphate (R02778, EC 3.1.3.12). Catalysed by trehalose 6-phosphate phosphatase: otsB (JIP62_12070).
  Cellobiose <=> D-Glucose. Cellobiose + H2O <=> 2 D-Glucose (R00306, EC 3.2.1.21). Catalysed by beta-glucosidase: JIP62_01335, JIP62_03855, JIP62_13900; beta-glucosidase: JIP62_13855.
  Cellulose <=> Cellodextrin. Cellulose + H2O <=> Cellulose + Cellodextrin (R11307, EC 3.2.1.4). Catalysed by endoglucanase: JIP62_00360.
  Cellodextrin <=> Cellobiose. Cellodextrin + (n-2) H2O <=> (n-2) D-Glucose + Cellobiose (R02887, EC 3.2.1.21). Catalysed by beta-glucosidase: JIP62_01335, JIP62_03855, JIP62_13900; beta-glucosidase: JIP62_13855.
  Cellodextrin <=> Cellobiose (R11308, EC 3.2.1.4). Catalysed by endoglucanase: JIP62_00360.
  beta-D-Glucoside <=> D-Glucose. beta-D-Glucoside + H2O <=> D-Glucose + ROH (R03527, EC 3.2.1.21). Catalysed by beta-glucosidase: JIP62_01335, JIP62_03855, JIP62_13900; beta-glucosidase: JIP62_13855.
  2,5-Dioxopentanoate <=> 2-Oxoglutarate. 2,5-Dioxopentanoate + NAD+ + H2O <=> 2-Oxoglutarate + NADH + H+ (R11768, EC 1.2.1.-). Catalysed by alpha-ketoglutaric semialdehyde dehydrogenase: JIP62_01265.
  O-Succinyl-L-homoserine <=> 2-Oxobutanoate. O-Succinyl-L-homoserine + H2O <=> 2-Oxobutanoate + Succinate + Ammonia (R00999, EC 2.5.1.48). Catalysed by cystathionine gamma-synthase: metB.
  O-Succinyl-L-homoserine <=> L-Homocysteine. O-Succinyl-L-homoserine + Hydrogen sulfide <=> L-Homocysteine + Succinate (R01288, EC 2.5.1.48). Catalysed by cystathionine gamma-synthase: metB.
  Formylanthranilate <=> Anthranilate. Formylanthranilate + H2O <=> Formate + Anthranilate (R00988, EC 3.5.1.9). Catalysed by arylformamidase: JIP62_08545.
  3-Hydroxyanthranilate <=> Cinnavalininate. 2 3-Hydroxyanthranilate + 4 Oxygen <=> Cinnavalininate + 2 Superoxide + 2 Hydrogen peroxide + 2 H+ (R02670, EC 1.11.1.21). Catalysed by catalase-peroxidase: katG.
  Nicotinate D-ribonucleotide <=> Deamino-NAD+. Deamino-NAD+ + H2O <=> AMP + Nicotinate D-ribonucleotide (R03004, EC 3.6.1.22, 3.6.1.9). Catalysed by NAD+ diphosphatase: nudC (JIP62_08300); nucleoside triphosphate diphosphatase: mazG.
  Nicotinate D-ribonucleotide <=> Nicotinate D-ribonucleoside. Nicotinate D-ribonucleotide + H2O <=> Nicotinate D-ribonucleoside + Orthophosphate (R03346, EC 3.1.3.5). Catalysed by 5'/3'-nucleotidase: surE.
  NAD+ <=> NADP+. ATP + NAD+ <=> ADP + NADP+ (R00104, EC 2.7.1.23). Catalysed by NAD+ kinase: JIP62_04030.
  NAD+ <=> Nicotinamide. NAD+ + Histone N6-acetyl-L-lysine + H2O <=> Nicotinamide + Histone-L-lysine + O-Acetyl-ADP-ribose + H+ (R10633, EC 2.3.1.286). Catalysed by NAD-dependent protein deacetylase/lipoamidase: JIP62_06045.
  NAD+ <=> Nicotinamide. NAD+ + Protein N6-acetyl-L-lysine + H2O <=> Nicotinamide + Protein lysine + O-Acetyl-ADP-ribose + H+ (R10634, EC 2.3.1.286). Catalysed by NAD-dependent protein deacetylase/lipoamidase: JIP62_06045.
  NAD+ <=> NADP+. NADPH + NAD+ + H+ <=> NADP+ + NADH + H+ (R13176, EC 7.1.1.1). Catalysed by proton-translocating NAD(P)+ transhydrogenase subunit alpha: JIP62_04610, JIP62_04620; proton-translocating NAD(P)+ transhydrogenase subunit beta: JIP62_04600.
  dGDP <=> dGTP. dGTP + Pyruvate <=> dGDP + Phosphoenolpyruvate (R01858, EC 2.7.1.40). Catalysed by pyruvate kinase: pyk.
  dGDP <=> dGMP. ATP + dGMP <=> ADP + dGDP (R02090, EC 2.7.4.8). Catalysed by guanylate kinase: gmk.
  dCDP <=> dCMP. ATP + dCMP <=> ADP + dCDP (R01665, EC 2.7.4.25). Catalysed by CMP/dCMP kinase: JIP62_11510.
  4-Methyl-2-oxopentanoate <=> L-Leucine. L-Leucine + H2O + NAD+ <=> 4-Methyl-2-oxopentanoate + Ammonia + NADH + H+ (R01088, EC 1.4.1.9). Catalysed by leucine dehydrogenase: JIP62_13390.
  Links Enzyme N6-(lipoyl)lysine + 4-Methyl-2-oxopentanoate and [Dihydrolipoyllysine-residue (2-methylpropanoyl)transferase] S-(3-methylbutanoyl)dihydrolipoyllysine. 4-Methyl-2-oxopentanoate + Enzyme N6-(lipoyl)lysine <=> [Dihydrolipoyllysine-residue (2-methylpropanoyl)transferase] S-(3-methylbutanoyl)dihydrolipoyllysine + CO2 (R01702, EC 1.2.4.4). Catalysed by 2-oxoisovalerate dehydrogenase E1 component subunit alpha: JIP62_06810; 2-oxoisovalerate dehydrogenase E1 component subunit beta: JIP62_06805.
  1,4-beta-D-Mannan <=> D-Mannose. 1,4-beta-D-Mannan + (n-1) H2O <=> n D-Mannose (R01332, EC 3.2.1.78). Catalysed by mannan endo-1,4-beta-mannosidase: JIP62_03190.
  L-Alanine <=> Pyruvate. L-Alanine + NAD+ + H2O <=> Pyruvate + Ammonia + NADH + H+ (R00396, EC 1.4.1.1). Catalysed by alanine dehydrogenase: ald (JIP62_10875).
  L-Alanine <=> D-Alanine (R00401, EC 5.1.1.1). Catalysed by alanine racemase: alr (JIP62_00385).
  D-Arginine <=> 5-Guanidino-2-oxopentanoate. D-Arginine + 2-Oxo acid <=> 5-Guanidino-2-oxopentanoate + D-Amino acid (R02924, EC 2.6.1.21). Catalysed by D-alanine transaminase: JIP62_02885.
  Indole <=> L-Tryptophan. L-Serine + Indole <=> L-Tryptophan + H2O (R00674, EC 4.2.1.20). Catalysed by tryptophan synthase alpha chain: JIP62_11730; tryptophan synthase beta chain: trpB.
  Pyridoxal phosphate <=> Pyridoxamine phosphate. Pyridoxamine phosphate + H2O + Oxygen <=> Pyridoxal phosphate + Ammonia + Hydrogen peroxide (R00277, EC 1.4.3.5). Catalysed by pyridoxamine 5'-phosphate oxidase: pdxH.
  D-Gluconic acid <=> D-Glucono-1,5-lactone. D-Glucono-1,5-lactone + H2O <=> D-Gluconic acid (R01519, EC 3.1.1.17). Catalysed by gluconolactonase: JIP62_11085.
  Tryptamine <=> Indole-3-acetaldehyde. Tryptamine + H2O + Oxygen <=> Indole-3-acetaldehyde + Ammonia + Hydrogen peroxide (R02173, EC 1.4.3.4). Catalysed by monoamine oxidase: JIP62_10165.
  dTTP <=> dTMP. dTTP + H2O <=> dTMP + Diphosphate (R11323, EC 3.6.1.9, 3.6.1.-). Catalysed by nucleoside triphosphate diphosphatase: mazG; nucleoside triphosphate pyrophosphatase: maf.
  Thymidine <=> dTMP. dTMP + H2O <=> Thymidine + Orthophosphate (R01569, EC 3.1.3.5, 3.1.3.89). Catalysed by 5'/3'-nucleotidase: surE; 5'-nucleotidase: JIP62_00370.
  3-Hydroxypimeloyl-CoA <=> 3-Oxopimeloyl-CoA. 3-Hydroxypimeloyl-CoA + NAD+ <=> 3-Oxopimeloyl-CoA + NADH + H+ (R05305, EC 1.1.1.35). Catalysed by 3-hydroxyacyl-CoA dehydrogenase / enoyl-CoA hydratase / 3-hydroxybutyryl-CoA epimerase: JIP62_06825; 3-hydroxyacyl-CoA dehydrogenase: JIP62_11110.
  3-Oxopimeloyl-CoA <=> Glutaryl-CoA. 3-Oxopimeloyl-CoA + CoA <=> Glutaryl-CoA + Acetyl-CoA (R05586, EC 2.3.1.16). Catalysed by acetyl-CoA acyltransferase: JIP62_11280, JIP62_12085, JIP62_11210.
  Biotin <=> Biotinyl-5'-AMP. ATP + Biotin <=> Diphosphate + Biotinyl-5'-AMP (R01074, EC 6.3.4.15). Catalysed by BirA family transcriptional regulator, biotin operon repressor / biotin---[acetyl-CoA-carboxylase] ligase: JIP62_01460.
  Biotinyl-5'-AMP <=> Holo-[carboxylase]. Biotinyl-5'-AMP + Apo-[carboxylase] <=> AMP + Holo-[carboxylase] (R05145, EC 6.3.4.15). Catalysed by BirA family transcriptional regulator, biotin operon repressor / biotin---[acetyl-CoA-carboxylase] ligase: JIP62_01460.
  HCO3- <=> CO2. HCO3- + H+ <=> CO2 + H2O (R10092, EC 4.2.1.1). Catalysed by carbonic anhydrase: JIP62_00115, JIP62_03225.
  Starch <=> alpha-D-Glucose. Starch + H2O <=> D-Glucose + Starch (R01790, EC 3.2.1.3). Catalysed by glucoamylase: JIP62_12905.
  Maltose <=> D-Glucose. Maltose + H2O <=> 2 D-Glucose (R00028, EC 3.2.1.20). Catalysed by alpha-glucosidase: JIP62_12920, JIP62_12930.
  Tetrahydrobiopterin <=> 4a-Hydroxytetrahydrobiopterin. L-Phenylalanine + Tetrahydrobiopterin + Oxygen <=> L-Tyrosine + 4a-Hydroxytetrahydrobiopterin (R07211, EC 1.14.16.1). Catalysed by phenylalanine-4-hydroxylase: JIP62_04775.
  4a-Hydroxytetrahydrobiopterin <=> Dihydrobiopterin. 4a-Hydroxytetrahydrobiopterin <=> Dihydrobiopterin + H2O (R04734, EC 4.2.1.96). Catalysed by 4a-hydroxytetrahydrobiopterin dehydratase: JIP62_11390.
  Tetrahydrobiopterin <=> 7,8-Dihydrobiopterin. Tetrahydrobiopterin + NADP+ <=> 7,8-Dihydrobiopterin + NADPH + H+ (R11765, EC 1.5.1.3). Catalysed by dihydrofolate reductase: JIP62_03895.
  Naringenin <=> Naringenin 7-O-beta-D-glucoside. Naringenin 7-O-beta-D-glucoside + H2O <=> Naringenin + beta-D-Glucose (R13081, EC 3.2.1.21). Catalysed by beta-glucosidase: JIP62_01335, JIP62_03855, JIP62_13900; beta-glucosidase: JIP62_13855.
  Tyramine <=> 4-Hydroxyphenylacetaldehyde. Tyramine + H2O + Oxygen <=> 4-Hydroxyphenylacetaldehyde + Ammonia + Hydrogen peroxide (R02382, EC 1.4.3.4). Catalysed by monoamine oxidase: JIP62_10165.
  (S)-4-Hydroxymandelonitrile <=> Dhurrin. Dhurrin + H2O <=> (S)-4-Hydroxymandelonitrile + beta-D-Glucose (R10035, EC 3.2.1.21). Catalysed by beta-glucosidase: JIP62_01335, JIP62_03855, JIP62_13900; beta-glucosidase: JIP62_13855.
  Reduced FMN <=> Prenylated FMNH2. Dimethylallyl phosphate + Reduced FMN <=> Prenylated FMNH2 + Orthophosphate (R11225, EC 2.5.1.129). Catalysed by flavin prenyltransferase: JIP62_03555.
  S-(Hydroxymethyl)glutathione <=> S-Formylglutathione. S-(Hydroxymethyl)glutathione + NAD+ <=> S-Formylglutathione + NADH + H+ (R06983, EC 1.1.1.284). Catalysed by S-(hydroxymethyl)glutathione dehydrogenase / alcohol dehydrogenase: JIP62_06035.
  S-Formylglutathione <=> Formate. S-Formylglutathione + H2O <=> Formate + Glutathione (R00527, EC 3.1.2.12). Catalysed by S-formylglutathione hydrolase: fghA (JIP62_06025).

This pathway is Metabolic pathways - Brevundimonas vitis.
KEGG pathway bvit01100
